A KEGG organism pathway
Organism: Yersinia enterocolitica subsp. palearctica Y11 (serotype:0:3) (Prokaryotes > Bacteria > Enterobacteria > Yersinia) (part 2 of 2)
Genes are placed on KEGG's reference pathway by orthology. The organism may not use every step.

[Further reactions]
  L-Glutamate <=> L-Glutamyl-tRNA(Glu). tRNA(Glu) + L-Glutamate + ATP <=> L-Glutamyl-tRNA(Glu) + Diphosphate + AMP (R05578, EC 6.1.1.17). Catalysed by glutamyl-tRNA synthetase: Y11_00831.
  L-Glutamyl-tRNA(Glu) <=> (S)-4-Amino-5-oxopentanoate. L-Glutamyl-tRNA(Glu) + NADPH + H+ <=> (S)-4-Amino-5-oxopentanoate + tRNA(Glu) + NADP+ (R04109, EC 1.2.1.70). Catalysed by glutamyl-tRNA reductase: Y11_12561.
  (S)-4-Amino-5-oxopentanoate <=> 5-Aminolevulinate. 5-Aminolevulinate <=> (S)-4-Amino-5-oxopentanoate (R02272, EC 5.4.3.8). Catalysed by glutamate-1-semialdehyde 2,1-aminomutase: Y11_39661.
  5-Aminolevulinate <=> Porphobilinogen. 2 5-Aminolevulinate <=> Porphobilinogen + 2 H2O (R00036, EC 4.2.1.24). Catalysed by porphobilinogen synthase: Y11_34701.
  Porphobilinogen <=> Hydroxymethylbilane. 4 Porphobilinogen + H2O <=> Hydroxymethylbilane + 4 Ammonia (R00084, EC 2.5.1.61). Catalysed by hydroxymethylbilane synthase: Y11_33861.
  Hydroxymethylbilane <=> Uroporphyrinogen III. Hydroxymethylbilane <=> Uroporphyrinogen III + H2O (R03165, EC 4.2.1.75). Catalysed by uroporphyrinogen-III synthase: Y11_33851.
  Uroporphyrinogen III <=> Precorrin 2. 2 S-Adenosyl-L-methionine + Uroporphyrinogen III <=> 2 S-Adenosyl-L-homocysteine + Precorrin 2 (R03194, EC 2.1.1.107). Catalysed by uroporphyrin-III C-methyltransferase / precorrin-2 dehydrogenase / sirohydrochlorin ferrochelatase: siroheme (Y11_22861), siroheme (Y11_32401); uroporphyrin-III C-methyltransferase: Y11_16351, Y11_31571; uroporphyrin-III C-methyltransferase: Y11_33841.
  Precorrin 2 <=> Sirohydrochlorin. Precorrin 2 + NAD+ <=> Sirohydrochlorin + NADH + H+ (R03947, EC 1.3.1.76). Catalysed by uroporphyrin-III C-methyltransferase / precorrin-2 dehydrogenase / sirohydrochlorin ferrochelatase: siroheme.
  Isocitrate <=> Glyoxylate. Isocitrate <=> Succinate + Glyoxylate (R00479, EC 4.1.3.1). Catalysed by isocitrate/methylisocitrate lyase: Y11_27841.
  3-Phospho-D-glycerate <=> 3-Phosphonooxypyruvate. 3-Phospho-D-glycerate + NAD+ <=> 3-Phosphonooxypyruvate + NADH + H+ (R01513, EC 1.1.1.95). Catalysed by D-3-phosphoglycerate dehydrogenase / 2-oxoglutarate reductase: Y11_23031.
  Glycerone phosphate <=> Methylglyoxal. Glycerone phosphate <=> Methylglyoxal + Orthophosphate (R01016, EC 4.2.3.3). Catalysed by methylglyoxal synthase: Y11_04701.
  D-Ribose 5-phosphate <=> 5-Phospho-alpha-D-ribose 1-diphosphate. ATP + D-Ribose 5-phosphate <=> AMP + 5-Phospho-alpha-D-ribose 1-diphosphate (R01049, EC 2.7.6.1). Catalysed by ribose-phosphate pyrophosphokinase: Y11_12591.
  L-Serine <=> O-Acetyl-L-serine. L-Serine + Acetyl-CoA <=> O-Acetyl-L-serine + CoA (R00586, EC 2.3.1.30). Catalysed by serine O-acetyltransferase: Y11_28761.
  Hydrogen sulfide + O-Acetyl-L-serine <=> Acetate + L-Cysteine. O-Acetyl-L-serine + Hydrogen sulfide <=> L-Cysteine + Acetate (R00897, EC 2.5.1.47). Catalysed by cysteine synthase: Y11_00751, Y11_20431.
  L-Serine <=> 5,10-Methylenetetrahydromethanopterin. L-Serine + 5,6,7,8-Tetrahydromethanopterin <=> 5,10-Methylenetetrahydromethanopterin + Glycine + H2O (R09099, EC 2.1.2.1). Catalysed by glycine hydroxymethyltransferase: Y11_42631.
  2-Phospho-D-glycerate <=> 3-Phospho-D-glycerate (R01518, EC 5.4.2.11, 5.4.2.12). Catalysed by 2,3-bisphosphoglycerate-dependent phosphoglycerate mutase: Y11_18401; 2,3-bisphosphoglycerate-independent phosphoglycerate mutase: Y11_28811; 2,3-bisphosphoglycerate-dependent phosphoglycerate mutase: Y11_38251.
  alpha-D-Glucose 6-phosphate <=> beta-D-Fructose 6-phosphate (R02740, EC 5.3.1.9). Catalysed by glucose-6-phosphate isomerase: Y11_27761.
  4-Hydroxybenzoate <=> Phenol. 4-Hydroxybenzoate <=> Phenol + CO2 (R01238, EC 4.1.1.61). Catalysed by flavin prenyltransferase: Y11_01861.
  Formate <=> CO2. Formate + NAD+ <=> H+ + CO2 + NADH (R00519, EC 1.17.1.9). Catalysed by formate dehydrogenase major subunit: Y11_30471; formate dehydrogenase iron-sulfur subunit: Y11_30481; formate dehydrogenase subunit gamma: Y11_30491.
  S-(Hydroxymethyl)glutathione <=> S-Formylglutathione. S-(Hydroxymethyl)glutathione + NAD+ <=> S-Formylglutathione + NADH + H+ (R06983, EC 1.1.1.284). Catalysed by S-(hydroxymethyl)glutathione dehydrogenase / alcohol dehydrogenase: Y11_17241.
  S-Formylglutathione <=> Formate. S-Formylglutathione + H2O <=> Formate + Glutathione (R00527, EC 3.1.2.12). Catalysed by S-formylglutathione hydrolase: Y11_17251.
  D-Gluconic acid <=> 6-Phospho-D-gluconate. ATP + D-Gluconic acid <=> ADP + 6-Phospho-D-gluconate (R01737, EC 2.7.1.12). Catalysed by gluconokinase: Y11_02321, Y11_31771.
  D-Gluconic acid <=> 2-Keto-D-gluconic acid. D-Gluconic acid + NADP+ <=> 2-Keto-D-gluconic acid + NADPH + H+ (R01739, EC 1.1.1.215). Catalysed by glyoxylate/hydroxypyruvate/2-ketogluconate reductase: Y11_30241.
  2-Dehydro-3-deoxy-D-gluconate <=> (4S)-4,6-Dihydroxy-2,5-dioxohexanoate. 2-Dehydro-3-deoxy-D-gluconate + NAD+ <=> (4S)-4,6-Dihydroxy-2,5-dioxohexanoate + NADH + H+ (R01542, EC 1.1.1.127). Catalysed by 2-dehydro-3-deoxy-D-gluconate 5-dehydrogenase: Y11_07591.
  L-Aspartate 4-semialdehyde <=> (2S,4S)-4-Hydroxy-2,3,4,5-tetrahydrodipicolinate. L-Aspartate 4-semialdehyde + Pyruvate <=> (2S,4S)-4-Hydroxy-2,3,4,5-tetrahydrodipicolinate + H2O (R10147, EC 4.3.3.7). Catalysed by 4-hydroxy-tetrahydrodipicolinate synthase: Y11_00071.
  3-Hydroxypimeloyl-CoA <=> 3-Oxopimeloyl-CoA. 3-Hydroxypimeloyl-CoA + NAD+ <=> 3-Oxopimeloyl-CoA + NADH + H+ (R05305, EC 1.1.1.35). Catalysed by 3-hydroxyacyl-CoA dehydrogenase / enoyl-CoA hydratase / 3-hydroxybutyryl-CoA epimerase: enoyl-CoA hydratase; 3-hydroxyacyl-CoA dehydrogenase / enoyl-CoA hydratase / 3-hydroxybutyryl-CoA epimerase / enoyl-CoA isomerase: enoyl-CoA hydratase.
  3-Oxopimeloyl-CoA <=> Glutaryl-CoA. 3-Oxopimeloyl-CoA + CoA <=> Glutaryl-CoA + Acetyl-CoA (R05586, EC 2.3.1.16). Catalysed by acetyl-CoA acyltransferase: Y11_01431, Y11_34741.
  Urea <=> HCO3- + Ammonia. Urea + 2 H2O <=> HCO3- + 2 Ammonia (R13420, EC 3.5.1.5). Catalysed by urease subunit alpha: Y11_41841; urease subunit beta: Y11_41831; urease subunit gamma: Y11_41821.
  Ammonia <=> L-Glutamine. ATP + L-Glutamate + Ammonia <=> ADP + Orthophosphate + L-Glutamine (R00253, EC 6.3.1.2). Catalysed by glutamine synthetase: Y11_29341.
  Allantoate <=> (S)-Ureidoglycine. Allantoate + H2O <=> (S)-Ureidoglycine + Ammonia + CO2 (R02423, EC 3.5.3.9). Catalysed by allantoate deiminase: Y11_21641.
  Dimethyl sulfide <=> Dimethyl sulfoxide. Dimethyl sulfide + Menaquinone + H2O <=> Dimethyl sulfoxide + Menaquinol (R09501, EC 1.8.5.3). Catalysed by anaerobic dimethyl sulfoxide reductase subunit A: Y11_22261; anaerobic dimethyl sulfoxide reductase subunit B: Y11_22251; anaerobic dimethyl sulfoxide reductase subunit C: Y11_22241.
  3'-Phosphoadenylyl sulfate <=> Adenylyl sulfate. 3'-Phosphoadenylyl sulfate + H2O <=> Adenylyl sulfate + Orthophosphate (R00508, EC 3.1.3.7). Catalysed by 3'(2'), 5'-bisphosphate nucleotidase: Y11_36361.
  O-Succinyl-L-homoserine + Hydrogen sulfide <=> L-Homocysteine + Succinate (R01288, EC 2.5.1.48). Catalysed by cystathionine gamma-synthase: Y11_28151.
  Thiosulfate <=> Sulfite. Thiosulfate + Cyanide ion <=> Sulfite + Thiocyanate (R01931, EC 2.8.1.1). Catalysed by thiosulfate/3-mercaptopyruvate sulfurtransferase: Y11_17781; thiosulfate sulfurtransferase: Y11_31931.
  Thiosulfate <=> Tetrathionate. Tetrathionate + 2 e- <=> 2 Thiosulfate (R10150). Catalysed by tetrathionate reductase subunit A: Y11_05091; tetrathionate reductase subunit B: Y11_05071; tetrathionate reductase subunit C: Y11_05081.
  D-Glucose 1-phosphate <=> UDP-glucose. UTP + D-Glucose 1-phosphate <=> Diphosphate + UDP-glucose (R00289, EC 2.7.7.9). Catalysed by UTP--glucose-1-phosphate uridylyltransferase: Y11_16621, Y11_16631.
  UDP-glucose <=> UDP-glucuronate. UDP-glucose + H2O + 2 NAD+ <=> UDP-glucuronate + 2 NADH + 2 H+ (R00286, EC 1.1.1.22). Catalysed by UDPglucose 6-dehydrogenase: Y11_11051.
  O-Phospho-L-serine <=> L-Serine. O-Phospho-L-serine + H2O <=> L-Serine + Orthophosphate (R00582, EC 3.1.3.3). Catalysed by phosphoserine phosphatase: Y11_38101.
  (R)-Lactate <=> Pyruvate. (R)-Lactate + NAD+ <=> Pyruvate + NADH + H+ (R00704, EC 1.1.1.28). Catalysed by D-lactate dehydrogenase (quinone): Y11_17931; D-lactate dehydrogenase: Y11_08921.
  Ethanol <=> Acetaldehyde. Ethanol + NAD+ <=> Acetaldehyde + NADH + H+ (R00754, EC 1.1.1.1). Catalysed by S-(hydroxymethyl)glutathione dehydrogenase / alcohol dehydrogenase: Y11_17241; acetaldehyde dehydrogenase / alcohol dehydrogenase: alcohol.
  D-Fructose 1-phosphate <=> Glycerone phosphate. D-Fructose 1-phosphate <=> Glycerone phosphate + D-Glyceraldehyde (R02568, EC 4.1.2.13). Catalysed by fructose-bisphosphate aldolase, class II: Y11_23131.
  D-Glucose 1-phosphate <=> alpha-D-Glucose. D-Glucose 1-phosphate + H2O <=> alpha-D-Glucose + Orthophosphate (R00947, EC 3.1.3.10). Catalysed by glucose-1-phosphatase: Y11_01641; glucose-1-phosphatase: Y11_29321.
  alpha-D-Glucose <=> beta-D-Glucose (R01602, EC 5.1.3.3). Catalysed by aldose 1-epimerase: Y11_18341.
  beta-D-Glucose <=> beta-D-Glucose 6-phosphate. ATP + beta-D-Glucose <=> ADP + beta-D-Glucose 6-phosphate (R01600, EC 2.7.1.2). Catalysed by glucokinase: Y11_00921.
  alpha-D-Glucose <=> alpha-D-Glucose 6-phosphate. ATP + alpha-D-Glucose <=> ADP + alpha-D-Glucose 6-phosphate (R01786, EC 2.7.1.2). Catalysed by glucokinase: Y11_00921.
  D-Glucose 1-phosphate <=> alpha-D-Glucose 6-phosphate (R00959, EC 5.4.2.2). Catalysed by phosphoglucomutase: Y11_18871.
  Butanal <=> Butanoyl-CoA. Butanal + CoA + NAD+ <=> Butanoyl-CoA + NADH + H+ (R01172, EC 1.2.1.10). Catalysed by acetaldehyde dehydrogenase / alcohol dehydrogenase: alcohol.
  Butanoyl-CoA <=> Crotonoyl-CoA. Butanoyl-CoA + NAD+ <=> Crotonoyl-CoA + NADH + H+ (R01171, EC 1.3.1.44). Catalysed by enoyl-[acyl-carrier protein] reductase / trans-2-enoyl-CoA reductase (NAD+): Y11_29991.
  myo-Inositol <=> 2,4,6/3,5-Pentahydroxycyclohexanone. myo-Inositol + NAD+ <=> 2,4,6/3,5-Pentahydroxycyclohexanone + NADH + H+ (R01183, EC 1.1.1.18). Catalysed by myo-inositol 2-dehydrogenase / D-chiro-inositol 1-dehydrogenase: Y11_31711.
  2,4,6/3,5-Pentahydroxycyclohexanone <=> 3D-3,5/4-Trihydroxycyclohexane-1,2-dione. 2,4,6/3,5-Pentahydroxycyclohexanone <=> 3D-3,5/4-Trihydroxycyclohexane-1,2-dione + H2O (R02782, EC 4.2.1.44). Catalysed by inosose dehydratase: Y11_31721.
  3D-3,5/4-Trihydroxycyclohexane-1,2-dione <=> 5-Deoxy-D-glucuronate. 3D-3,5/4-Trihydroxycyclohexane-1,2-dione + H2O <=> 5-Deoxy-D-glucuronate (R08603, EC 3.7.1.22). Catalysed by 3D-(3,5/4)-trihydroxycyclohexane-1,2-dione acylhydrolase (decyclizing): Y11_31701.
  5-Deoxy-D-glucuronate <=> 2-Deoxy-5-keto-D-gluconic acid (R08503, EC 5.3.1.30). Catalysed by 5-deoxy-glucuronate isomerase: Y11_31671.
  2-Deoxy-5-keto-D-gluconic acid <=> 2-Deoxy-5-keto-D-gluconic acid 6-phosphate. 2-Deoxy-5-keto-D-gluconic acid + ATP <=> 2-Deoxy-5-keto-D-gluconic acid 6-phosphate + ADP (R05661, EC 2.7.1.92). Catalysed by 5-dehydro-2-deoxygluconokinase: 5-keto-2-deoxygluconokinase (Y11_31691).
  Benzoyl phosphate <=> Benzoate. Benzoyl phosphate + H2O <=> Benzoate + Orthophosphate (R01421, EC 3.6.1.7). Catalysed by acylphosphatase: Y11_04771.
  D-Glucuronate <=> D-Fructuronate (R01482, EC 5.3.1.12). Catalysed by glucuronate isomerase: Y11_25841.
  Pyridoxamine <=> Pyridoxal. Pyridoxamine + H2O + Oxygen <=> Pyridoxal + Ammonia + Hydrogen peroxide (R01710, EC 1.4.3.5). Catalysed by pyridoxamine 5'-phosphate oxidase: Y11_08491.
  Pyridoxine <=> Pyridoxal. Pyridoxine + Oxygen <=> Pyridoxal + Hydrogen peroxide (R01711, EC 1.4.3.5). Catalysed by pyridoxamine 5'-phosphate oxidase: Y11_08491.
  L-Homoserine <=> O-Phospho-L-homoserine. ATP + L-Homoserine <=> ADP + O-Phospho-L-homoserine (R01771, EC 2.7.1.39). Catalysed by homoserine kinase: Y11_38321.
  O-Phospho-L-homoserine <=> L-Threonine. O-Phospho-L-homoserine + H2O <=> L-Threonine + Orthophosphate (R01466, EC 4.2.3.1). Catalysed by threonine synthase: Y11_38331.
  L-Threonine <=> Glycine. L-Threonine <=> Glycine + Acetaldehyde (R00751, EC 4.1.2.48). Catalysed by threonine aldolase: Y11_03811.
  L-Homoserine <=> L-Aspartate 4-semialdehyde. L-Homoserine + NAD+ <=> L-Aspartate 4-semialdehyde + NADH + H+ (R01773, EC 1.1.1.3). Catalysed by bifunctional aspartokinase / homoserine dehydrogenase 1: aspartokinase; bifunctional aspartokinase / homoserine dehydrogenase 2: aspartokinase.
  L-Homoserine <=> L-Aspartate 4-semialdehyde. L-Homoserine + NADP+ <=> L-Aspartate 4-semialdehyde + NADPH + H+ (R01775, EC 1.1.1.3). Catalysed by bifunctional aspartokinase / homoserine dehydrogenase 1: aspartokinase; bifunctional aspartokinase / homoserine dehydrogenase 2: aspartokinase.
  L-Homoserine <=> O-Succinyl-L-homoserine. Succinyl-CoA + L-Homoserine <=> CoA + O-Succinyl-L-homoserine (R01777, EC 2.3.1.46). Catalysed by homoserine O-succinyltransferase/O-acetyltransferase: Y11_27861.
  Pectin <=> Pectate. Pectin + n H2O <=> n Methanol + Pectate (R02362, EC 3.1.1.11). Catalysed by pectinesterase: Y11_37811.
  Pectate <=> 4-(4-Deoxy-alpha-D-gluc-4-enuronosyl)-D-galacturonate. Pectate <=> 4-(4-Deoxy-alpha-D-gluc-4-enuronosyl)-D-galacturonate + Pectate (R02361, EC 4.2.2.2, 4.2.2.9). Catalysed by pectate lyase: Y11_31271; pectate disaccharide-lyase: Y11_07571.
  4-(4-Deoxy-alpha-D-gluc-4-enuronosyl)-D-galacturonate <=> 5-Dehydro-4-deoxy-D-glucuronate. 4-(4-Deoxy-alpha-D-gluc-4-enuronosyl)-D-galacturonate <=> 2 5-Dehydro-4-deoxy-D-glucuronate (R04382, EC 4.2.2.6). Catalysed by oligogalacturonide lyase: Y11_07431.
  D-Mannonate <=> D-Fructuronate. D-Mannonate + NAD+ <=> D-Fructuronate + NADH + H+ (R02454, EC 1.1.1.57). Catalysed by fructuronate reductase: Y11_03131.
  Trimethylamine N-oxide <=> Trimethylamine. Trimethylamine + 2 Ferricytochrome c + H2O <=> Trimethylamine N-oxide + 2 Ferrocytochrome c + 2 H+ (R02560, EC 1.7.2.3). Catalysed by trimethylamine-N-oxide reductase (cytochrome c): Y11_03201.
  N-Succinyl-LL-2,6-diaminoheptanedioate <=> LL-2,6-Diaminoheptanedioate. N-Succinyl-LL-2,6-diaminoheptanedioate + H2O <=> Succinate + LL-2,6-Diaminoheptanedioate (R02734, EC 3.5.1.18). Catalysed by succinyl-diaminopimelate desuccinylase: Y11_00271.
  LL-2,6-Diaminoheptanedioate <=> meso-2,6-Diaminoheptanedioate (R02735, EC 5.1.1.7). Catalysed by diaminopimelate epimerase: Y11_33911.
  meso-2,6-Diaminoheptanedioate <=> L-Lysine. meso-2,6-Diaminoheptanedioate <=> L-Lysine + CO2 (R00451, EC 4.1.1.20). Catalysed by diaminopimelate decarboxylase: Y11_40561.
  Oxamate + Carbamoyl phosphate <=> Oxalureate. Carbamoyl phosphate + Oxamate <=> Orthophosphate + Oxalureate (R02937, EC 2.1.3.5). Catalysed by oxamate carbamoyltransferase: Y11_21731.
  D-Fructose <=> D-Fructose 1-phosphate. Protein N(pi)-phospho-L-histidine + D-Fructose <=> Protein histidine + D-Fructose 1-phosphate (R03232, EC 2.7.1.202). Catalysed by fructose PTS system EIIBC or EIIC component: PTS system (Y11_03271).
  7-Methyl-3-oxo-6-octenoyl-CoA <=> 5-Methylhex-4-enoyl-CoA + Acetyl-CoA. 7-Methyl-3-oxo-6-octenoyl-CoA + CoA <=> 5-Methylhex-4-enoyl-CoA + Acetyl-CoA (R08091, EC 2.3.1.16). Catalysed by acetyl-CoA acyltransferase: Y11_01431, Y11_34741.
  (2E)-5-Methylhexa-2,4-dienoyl-CoA <=> 3-Hydroxy-5-methylhex-4-enoyl-CoA. (2E)-5-Methylhexa-2,4-dienoyl-CoA + H2O <=> 3-Hydroxy-5-methylhex-4-enoyl-CoA (R08093, EC 4.2.1.17). Catalysed by 3-hydroxyacyl-CoA dehydrogenase / enoyl-CoA hydratase / 3-hydroxybutyryl-CoA epimerase: enoyl-CoA hydratase; 3-hydroxyacyl-CoA dehydrogenase / enoyl-CoA hydratase / 3-hydroxybutyryl-CoA epimerase / enoyl-CoA isomerase: enoyl-CoA hydratase.
  3-Hydroxy-5-methylhex-4-enoyl-CoA <=> 5-Methyl-3-oxo-4-hexenoyl-CoA. 3-Hydroxy-5-methylhex-4-enoyl-CoA + NAD+ <=> 5-Methyl-3-oxo-4-hexenoyl-CoA + NADH + H+ (R08094, EC 1.1.1.35). Catalysed by 3-hydroxyacyl-CoA dehydrogenase / enoyl-CoA hydratase / 3-hydroxybutyryl-CoA epimerase: enoyl-CoA hydratase; 3-hydroxyacyl-CoA dehydrogenase / enoyl-CoA hydratase / 3-hydroxybutyryl-CoA epimerase / enoyl-CoA isomerase: enoyl-CoA hydratase.
  5-Methyl-3-oxo-4-hexenoyl-CoA <=> 3-Methylcrotonyl-CoA. 5-Methyl-3-oxo-4-hexenoyl-CoA + CoA <=> 3-Methylcrotonyl-CoA + Acetyl-CoA (R08095, EC 2.3.1.16). Catalysed by acetyl-CoA acyltransferase: Y11_01431, Y11_34741.
  O-Phospho-L-serine <=> 3-Phosphonooxypyruvate. O-Phospho-L-serine + 2-Oxoglutarate <=> 3-Phosphonooxypyruvate + L-Glutamate (R04173, EC 2.6.1.52). Catalysed by phosphoserine aminotransferase: Y11_04181.
  2,3,4,5-Tetrahydrodipicolinate <=> (2S,4S)-4-Hydroxy-2,3,4,5-tetrahydrodipicolinate. 2,3,4,5-Tetrahydrodipicolinate + NAD+ + H2O <=> (2S,4S)-4-Hydroxy-2,3,4,5-tetrahydrodipicolinate + NADH + H+ (R04198, EC 1.17.1.8). Catalysed by 4-hydroxy-tetrahydrodipicolinate reductase: Y11_38511.
  2,3,4,5-Tetrahydrodipicolinate <=> (2S,4S)-4-Hydroxy-2,3,4,5-tetrahydrodipicolinate. 2,3,4,5-Tetrahydrodipicolinate + NADP+ + H2O <=> (2S,4S)-4-Hydroxy-2,3,4,5-tetrahydrodipicolinate + NADPH + H+ (R04199, EC 1.17.1.8). Catalysed by 4-hydroxy-tetrahydrodipicolinate reductase: Y11_38511.
  Protoanemonin <=> cis-Acetylacrylate. Protoanemonin + H2O <=> cis-Acetylacrylate (R05510, EC 3.1.1.45). Catalysed by carboxymethylenebutenolidase: Y11_34531.
  2,3,4,5-Tetrahydrodipicolinate <=> N-Succinyl-2-L-amino-6-oxoheptanedioate. Succinyl-CoA + 2,3,4,5-Tetrahydrodipicolinate + H2O <=> CoA + N-Succinyl-2-L-amino-6-oxoheptanedioate (R04365, EC 2.3.1.117). Catalysed by 2,3,4,5-tetrahydropyridine-2,6-dicarboxylate N-succinyltransferase: Y11_40991.
  N-Succinyl-LL-2,6-diaminoheptanedioate <=> N-Succinyl-2-L-amino-6-oxoheptanedioate. N-Succinyl-LL-2,6-diaminoheptanedioate + 2-Oxoglutarate <=> N-Succinyl-2-L-amino-6-oxoheptanedioate + L-Glutamate (R04475, EC 2.6.1.17). Catalysed by acetylornithine/N-succinyldiaminopimelate aminotransferase: acetylornithine (Y11_32531).
  cis-4-Carboxymethylenebut-2-en-4-olide <=> 2-Maleylacetate. cis-4-Carboxymethylenebut-2-en-4-olide + H2O <=> 2-Maleylacetate (R03893, EC 3.1.1.45). Catalysed by carboxymethylenebutenolidase: Y11_34531.
  trans-3-Chloro-2-propene-1-ol <=> trans-3-Chloroallyl aldehyde. trans-3-Chloro-2-propene-1-ol + NAD+ <=> trans-3-Chloroallyl aldehyde + NADH + H+ (R05233, EC 1.1.1.1). Catalysed by S-(hydroxymethyl)glutathione dehydrogenase / alcohol dehydrogenase: Y11_17241; acetaldehyde dehydrogenase / alcohol dehydrogenase: alcohol.
  cis-3-Chloro-2-propene-1-ol <=> cis-3-Chloroallyl aldehyde. cis-3-Chloro-2-propene-1-ol + NAD+ <=> cis-3-Chloroallyl aldehyde + NADH + H+ (R05234, EC 1.1.1.1). Catalysed by S-(hydroxymethyl)glutathione dehydrogenase / alcohol dehydrogenase: Y11_17241; acetaldehyde dehydrogenase / alcohol dehydrogenase: alcohol.
  Benzoylacetyl-CoA <=> Benzoyl-CoA. Benzoylacetyl-CoA + CoA <=> Benzoyl-CoA + Acetyl-CoA (R05506, EC 2.3.1.16). Catalysed by acetyl-CoA acyltransferase: Y11_01431, Y11_34741.
  cis-2-Chloro-4-carboxymethylenebut-2-en-1,4-olide <=> 2-Chloromaleylacetate. cis-2-Chloro-4-carboxymethylenebut-2-en-1,4-olide + H2O <=> 2-Chloromaleylacetate (R05511, EC 3.1.1.45). Catalysed by carboxymethylenebutenolidase: Y11_34531.
  trans-4-Carboxymethylenebut-2-en-4-olide <=> 2-Maleylacetate. trans-4-Carboxymethylenebut-2-en-4-olide + H2O <=> 2-Maleylacetate (R06838, EC 3.1.1.45). Catalysed by carboxymethylenebutenolidase: Y11_34531.
  D-Mannonate <=> 2-Dehydro-3-deoxy-D-gluconate. D-Mannonate <=> 2-Dehydro-3-deoxy-D-gluconate + H2O (R05606, EC 4.2.1.8). Catalysed by mannonate dehydratase: Y11_03151.
  2,5-Dichloro-carboxymethylenebut-2-en-4-olide <=> 2,5-Dichloro-4-oxohex-2-enedioate. 2,5-Dichloro-carboxymethylenebut-2-en-4-olide + H2O <=> 2,5-Dichloro-4-oxohex-2-enedioate (R06835, EC 3.1.1.45). Catalysed by carboxymethylenebutenolidase: Y11_34531.
  1-Hydroxymethylnaphthalene <=> 1-Naphthaldehyde. 1-Hydroxymethylnaphthalene + NAD+ <=> 1-Naphthaldehyde + NADH + H+ (R06917, EC 1.1.1.1). Catalysed by S-(hydroxymethyl)glutathione dehydrogenase / alcohol dehydrogenase: Y11_17241; acetaldehyde dehydrogenase / alcohol dehydrogenase: alcohol.
  (2-Naphthyl)methanol <=> 2-Naphthaldehyde. (2-Naphthyl)methanol + NAD+ <=> 2-Naphthaldehyde + NADH + H+ (R06927, EC 1.1.1.1). Catalysed by S-(hydroxymethyl)glutathione dehydrogenase / alcohol dehydrogenase: Y11_17241; acetaldehyde dehydrogenase / alcohol dehydrogenase: alcohol.
  Trinitrotoluene <=> 4-Hydroxylamino-2,6-dinitrotoluene. Trinitrotoluene + 2 NADPH + 2 H+ <=> 4-Hydroxylamino-2,6-dinitrotoluene + 2 NADP+ + H2O (R08014, EC 1.-.-.-). Catalysed by N-ethylmaleimide reductase: Y11_08361.
  2,4-Diamino-6-nitrotoluene <=> 2,4-Diamino-6-hydroxylaminotoluene (R08034, EC 1.12.99.6). Catalysed by hydrogenase large subunit: Y11_24021; hydrogenase small subunit: Y11_24051.
  Trinitrotoluene <=> 4-Hydroxylamino-2,6-dinitrotoluene. Trinitrotoluene + 2 NADH + 2 H+ <=> 4-Hydroxylamino-2,6-dinitrotoluene + 2 NAD+ + H2O (R08017, EC 1.-.-.-). Catalysed by N-ethylmaleimide reductase: Y11_08361.
  Trinitrotoluene <=> 2-Hydroxylamino-4,6-dinitrotoluene. Trinitrotoluene + 2 NADH + 2 H+ <=> 2-Hydroxylamino-4,6-dinitrotoluene + 2 NAD+ + H2O (R08042, EC 1.-.-.-). Catalysed by N-ethylmaleimide reductase: Y11_08361.
  5-Fluoromuconolactone <=> 2-Maleylacetate. 5-Fluoromuconolactone + H2O <=> 2-Maleylacetate + Hydrofluoric acid (R08120, EC 3.1.1.45). Catalysed by carboxymethylenebutenolidase: Y11_34531.
  4-Fluoromuconolactone <=> 2-Maleylacetate. 4-Fluoromuconolactone + H2O <=> 2-Maleylacetate + Hydrofluoric acid (R08121, EC 3.1.1.45). Catalysed by carboxymethylenebutenolidase: Y11_34531.
  2,3,5-Trichlorodienelactone <=> 2,3,5-Trichloromaleylacetate. 2,3,5-Trichlorodienelactone + H2O <=> 2,3,5-Trichloromaleylacetate (R09136, EC 3.1.1.45). Catalysed by carboxymethylenebutenolidase: Y11_34531.
  3-Chloro-2-methyldienelactone <=> 3-Chloro-2-methylmaleylacetate. 3-Chloro-2-methyldienelactone + H2O <=> 3-Chloro-2-methylmaleylacetate (R09220, EC 3.1.1.45). Catalysed by carboxymethylenebutenolidase: Y11_34531.
  2-Chloro-5-methyl-cis-dienelactone <=> 2-Chloro-5-methylmaleylacetate. 2-Chloro-5-methyl-cis-dienelactone + H2O <=> 2-Chloro-5-methylmaleylacetate (R09222, EC 3.1.1.45). Catalysed by carboxymethylenebutenolidase: Y11_34531.
  1D-chiro-Inositol <=> 1-Keto-D-chiro-inositol. 1D-chiro-Inositol + NAD+ <=> 1-Keto-D-chiro-inositol + NADH + H+ (R09951, EC 1.1.1.369). Catalysed by myo-inositol 2-dehydrogenase / D-chiro-inositol 1-dehydrogenase: Y11_31711.
  Oxamate <=> Ammonia + Oxalate. Oxamate + H2O <=> Oxalate + Ammonia (R11617, EC 3.5.1.126). Catalysed by oxamate amidohydrolase: Y11_21711.
  3,24-Dioxocholest-4-en-26-oyl-CoA <=> 3-Oxochol-4-en-24-oyl-CoA. 3,24-Dioxocholest-4-en-26-oyl-CoA + CoA <=> 3-Oxochol-4-en-24-oyl-CoA + Propanoyl-CoA (R13467, EC 2.3.1.16). Catalysed by acetyl-CoA acyltransferase: Y11_01431, Y11_34741.
  3,22-Dioxochol-4-en-24-oyl-CoA <=> 3-Oxopregnene-20-carboxyl-CoA. 3,22-Dioxochol-4-en-24-oyl-CoA + CoA <=> 3-Oxopregnene-20-carboxyl-CoA + Acetyl-CoA (R13471, EC 2.3.1.16). Catalysed by acetyl-CoA acyltransferase: Y11_01431, Y11_34741.
  3-[(3aS,4S,5R,7aS)-5-Hydroxy-7a-methyl-1-oxooctahydro-1H-inden-4-yl]-3-oxopropanoyl-CoA <=> (3aS,4S,5R,7aS)-5-Hydroxy-7a-methyl-1-oxooctahydro-1H-indene-4-carboxyl-CoA + Acetyl-CoA. 3-[(3aS,4S,5R,7aS)-5-Hydroxy-7a-methyl-1-oxooctahydro-1H-inden-4-yl]-3-oxopropanoyl-CoA + CoA <=> (3aS,4S,5R,7aS)-5-Hydroxy-7a-methyl-1-oxooctahydro-1H-indene-4-carboxyl-CoA + Acetyl-CoA (R13479, EC 2.3.1.16). Catalysed by acetyl-CoA acyltransferase: Y11_01431, Y11_34741.
  9-Carboxy-6-methyl-3,7-dioxononanoyl-CoA <=> 7-Carboxy-4-methyl-5-oxoheptanoyl-CoA. 9-Carboxy-6-methyl-3,7-dioxononanoyl-CoA + CoA <=> 7-Carboxy-4-methyl-5-oxoheptanoyl-CoA + Acetyl-CoA (R13483, EC 2.3.1.16). Catalysed by acetyl-CoA acyltransferase: Y11_01431, Y11_34741.

[Other genes on the map]
  Y11_07601: 4-deoxy-L-threo-5-hexosulose-uronate ketol-isomerase [K01815; EC 5.3.1.17]
  Y11_03211: functional role page for Cytochrome c-type protein TorY [K03532]
  Y11_42761: ferredoxin, 2Fe-2S [K04755]
  Y11_07611: pectin degradation protein KdgF [K26933; EC 4.2.99.25]

This pathway is Microbial metabolism in diverse environments - Yersinia enterocolitica subsp. palearctica Y11 (serotype:0:3).
KEGG pathway yey01120

[Modules complete in this genome]
  Pentose phosphate pathway (Pentose phosphate cycle) (M00004)
  Pentose phosphate pathway, oxidative phase, glucose-6P => ribulose-5P (M00006)
  Pentose phosphate pathway, non-oxidative phase, fructose-6P => ribose-5P (M00007)
  Entner-Doudoroff pathway, glucose-6P => glyceraldehyde-3P + pyruvate (M00008)
  Assimilatory sulfate reduction, sulfate => H2S (M00176)
  Dissimilatory nitrate reduction, nitrate => ammonia (M00530)
  Galacturonate degradation, bacteria, galacturonate => pyruvate + glyceraldehyde-3P (M00631)
  Phosphate acetyltransferase-acetate kinase pathway, acetyl-CoA => acetate (M00579)
  CAM (Crassulacean acid metabolism), dark (M00168)
